Cardiolipin Biosynthesis CL(a-13:0/i-19:0/i-14:0/i-20:0) (SMP0047671, PW048577)

Organism: Homo sapiens
Category: Disease

Steps
1. NADH + Dihydroxyacetone phosphate + Hydrogen Ion => NAD + Glycerol 3-phosphate; catalysed by Glycerol-3-phosphate dehydrogenase [NAD(+)], cytoplasmic (GPD1)
2. Anteisotridecanoyl-CoA + Glycerol 3-phosphate => Coenzyme A + LPA(a-13:0/0:0); catalysed by Glycerol-3-phosphate acyltransferase 1, mitochondrial (GPAM)
3. LPA(a-13:0/0:0) + Isononadecanoyl-CoA => Coenzyme A + PA(a-13:0/i-19:0); catalysed by 1-acyl-sn-glycerol-3-phosphate acyltransferase epsilon (AGPAT5)
4. Cytidine triphosphate + PA(a-13:0/i-19:0) => CDP-DG(a-13:0/i-19:0) + Pyrophosphate; catalysed by Phosphatidate cytidylyltransferase 2 (CDS2); EC 2.7.7.41
5. CDP-DG(a-13:0/i-19:0) + Glycerol 3-phosphate => Cytidine monophosphate + PGP(a-13:0/i-19:0); catalysed by CDP-diacylglycerol--glycerol-3-phosphate 3-phosphatidyltransferase, mitochondrial (PGS1); EC 2.7.8.5
6. Water + PGP(a-13:0/i-19:0) => PG(a-13:0/i-19:0) + Phosphate; catalysed by Phosphatidylglycerophosphatase and protein-tyrosine phosphatase 1 (PTPMT1)
7. PG(a-13:0/i-19:0) + CDP-DG(i-14:0/i-20:0) => Cytidine monophosphate + CL(a-13:0/i-19:0/i-14:0/i-20:0); catalysed by Cardiolipin synthase (CRLS1)

Linked pathways
Glycolysis via Dihydroxyacetone phosphate

Proteins
Phosphatidate cytidylyltransferase 2 (CDS2, O95674); Cardiolipin synthase (CRLS1, Q9UJA2); CDP-diacylglycerol--glycerol-3-phosphate 3-phosphatidyltransferase, mitochondrial (PGS1, Q32NB8); Glycerol-3-phosphate acyltransferase 1, mitochondrial (GPAM, Q9HCL2); Glycerol-3-phosphate dehydrogenase [NAD(+)], cytoplasmic (GPD1, P21695); Phosphatidylglycerophosphatase and protein-tyrosine phosphatase 1 (PTPMT1, Q8WUK0); 1-acyl-sn-glycerol-3-phosphate acyltransferase epsilon (AGPAT5, Q9NUQ2)

Metabolites
Anteisotridecanoyl-CoA; CDP-DG(a-13:0/i-19:0); CDP-DG(i-14:0/i-20:0); CL(a-13:0/i-19:0/i-14:0/i-20:0); Coenzyme A; Cytidine monophosphate; Cytidine triphosphate; Dihydroxyacetone phosphate; Glycerol 3-phosphate; Hydrogen Ion; Isononadecanoyl-CoA; LPA(a-13:0/0:0); NAD; NADH; PA(a-13:0/i-19:0); PG(a-13:0/i-19:0); PGP(a-13:0/i-19:0); Phosphate; Pyrophosphate; Water

Description
Cardiolipin (CL) is an important component of the inner mitochondrial membrane where it constitutes about 20% of the total lipid composition. It is essential for the optimal function of numerous enzymes that are involved in mitochondrial energy metabolism. (Wikipedia) Cardiolipin biosynthesis occurs mainly in the mitochondria, but there also exists an alternative synthesis route for CDP-diacylglycerol that takes place in the endoplasmic reticulum. This second route may supplement this pathway. All membrane-localized enzymes are coloured dark green in the image. First, dihydroxyacetone phosphate (or glycerone phosphate) from glycolysis is used by the cytosolic enzyme glycerol-3-phosphate dehydrogenase [NAD(+)] to synthesize sn-glycerol 3-phosphate. Second, the mitochondrial outer membrane enzyme glycerol-3-phosphate acyltransferase esterifies an acyl-group to the sn-1 position of sn-glycerol 3-phosphate to form 1-acyl-sn-glycerol 3-phosphate (lysophosphatidic acid or LPA). Third, the enzyme 1-acyl-sn-glycerol-3-phosphate acyltransferase converts LPA into phosphatidic acid (PA or 1,2-diacyl-sn-glycerol 3-phosphate) by esterifying an acyl-group to the sn-2 position of the glycerol backbone. PA is then transferred to the inner mitochondrial membrane to continue cardiolipin synthesis. Fourth, magnesium-dependent phosphatidate cytidylyltransferase catalyzes the conversion of PA into CDP-diacylglycerol. Fifth, CDP-diacylglycerol--glycerol-3-phosphate 3-phosphatidyltransferase synthesizes phosphatidylglycerophosphate (PGP). Sixth, phosphatidylglycerophosphatase and protein-tyrosine phosphatase dephosphorylates PGP to form phosphatidylglycerol (PG). Last, cardiolipin synthase catalyzes the synthesis of cardiolipin by transferring a phosphatidyl group from a second CDP-diacylglycerol to PG. It requires a divalent metal cation cofactor. Newly synthesized cardiolipins undergo remodeling, a process carried out by the enzyme tafazzin. A mutated tafazzin gene disrupts this post-synthetic remodeling and causes Barth syndrome (BTHS), an X-linked human disease (PMID: 16973164). BTHS patients seem to lack acyl specificity and consequently, many potential cardiolipin species can exist (PMID: 16226238).

References
PMID 16678169, PMID 21173190, PMID 22409430, PMID 18238778, PMID 16460752, PMID 24549054, PMID 7772607, PMID 14702039, PMID 17974005